One subsystem of Path2Models BMID000000140708, a genome-scale metabolic model of Brachybacterium faecium (strain ATCC 43885 / DSM 4810 / NCIB 9860): 12 reactions and 14 genes.
The model assigns no subsystems; reactions are grouped by the KEGG pathway of their KEGG reaction, so a group may be only a fragment of its pathway. Arrows are two-way because the pipeline did not curate directions.

1. Acetyl-CoA:acetyl-CoA C-acetyltransferase, EC 2.3.1.16, 2.3.1.9
   CoA + acetoacetyl-CoA(4-) <-> 2 acetyl-CoA(4-)  (intracellular)
   Genes: Bfae_23480 or Bfae_30280 or Bfae_31290

2. Acetyl-CoA:carbon-dioxide ligase (ADP-forming), EC 6.4.1.2
   H(+) + malonyl-CoA(5-) + ADP + phosphate <-> acetyl-CoA(4-) + ATP + bicarbonate  (intracellular)
   Genes: Bfae_00450 or Bfae_21160

3. Propanoyl-CoA:carbon-dioxide ligase (ADP-forming), EC 6.4.1.3
   H(+) + (S)-methylmalonyl-CoA(5-) + ADP + phosphate <-> ATP + bicarbonate + propionyl-CoA(4-)  (intracellular)
   Genes: Bfae_21120

4. propanoyl-CoA:phosphate propanoyltransferase, EC 2.3.1.8, 2.3.1.n10
   CoA + propanoyl phosphate <-> propionyl-CoA(4-) + phosphate  (intracellular)
   Genes: Bfae_08770

5. Propionyladenylate:CoA propionyltransferase, EC 6.2.1.1, 6.2.1.17
   H(+) + AMP + propionyl-CoA(4-) <-> CoA + propanoyl-AMP(1-)  (intracellular)
   Genes: Bfae_12630

6. ATP:propanoate adenylyltransferase, EC 2.8.3.1, 6.2.1.1, 6.2.1.17
   H(+) + ATP + propionate <-> diphosphate(3-) + propanoyl-AMP(1-)  (intracellular)
   Genes: Bfae_12630

7. 2-Hydroxybutane-1,2,3-tricarboxylate hydro-lyase, EC 4.2.1.79
   (2R,3S)-2-methylcitrate <-> (Z)-but-2-ene-1,2,3-tricarboxylate + H2O  (intracellular)
   Genes: Bfae_12040

8. (2S,3R)-3-Hydroxybutane-1,2,3-tricarboxylate hydro-lyase, EC 4.2.1.99
   (2S,3R)-3-hydroxybutane-1,2,3-tricarboxylate <-> (Z)-but-2-ene-1,2,3-tricarboxylate + H2O  (intracellular)

9. ATP:propanoate phosphotransferase, EC 2.7.2.1, 2.7.2.15
   ATP + propionate <-> propanoyl phosphate + ADP  (intracellular)
   Genes: Bfae_08760

10. Succinate:CoA ligase (ADP-forming), EC 6.2.1.4, 6.2.1.5
   ADP + phosphate + succinyl-CoA(5-) <-> CoA + succinate(2-) + ATP  (intracellular)
   Genes: Bfae_09090 or Bfae_09100

11. (2S,3R)-3-hydroxybutane-1,2,3-tricarboxylate pyruvate-lyase (succinate-forming), EC 4.1.3.30
   pyruvate + succinate(2-) <-> (2S,3R)-3-hydroxybutane-1,2,3-tricarboxylate  (intracellular)
   Genes: Bfae_12030 or MetaCyc_GH3P_1199_MONOMER

12. Succinate:CoA ligase (GDP-forming), EC 6.2.1.4
   H(+) + CoA + succinate(2-) + GTP <-> GDP(2-) + phosphate + succinyl-CoA(5-)  (intracellular)
   Genes: Bfae_09090 or Bfae_09100

Genes: Bfae_09090, Bfae_09100, Bfae_23480, Bfae_30280, Bfae_31290, Bfae_21120, Bfae_08770, Bfae_12040, Bfae_12630, Bfae_08760, Bfae_12030, MetaCyc_GH3P_1199_MONOMER, Bfae_00450, Bfae_21160

Subsystem: Propanoate metabolism